One subsystem of SRR9206348.asm1 (Gibbons-Lab/2021_microbiome_course_data), a genome-scale metabolic model of an organism or community that the file does not name: 23 reactions and 26 genes.
The model file names no subsystems; reactions are grouped by the subsystem or pathway that their identifiers have in BiGG, VMH, KEGG or MetaCyc, so a group may be only a fragment of its pathway.

reaction | equation | compartment | EC | gene rule | PMID
Calcium transport via ABC system | ATP [cytosol] + Calcium [extracellular space] + H2O [cytosol] → ADP [cytosol] + Calcium [cytosol] + H+ [cytosol] + Phosphate [cytosol] | several | 3.6.3.8 | k141_43_181 | -
Cytochrome oxidase bd (ubiquinol-8: 2 protons) | 2 H+ [cytosol] + 0.5 O2 [cytosol] + Ubiquinol-8 [cytosol] → H2O [cytosol] + 2 H+ [extracellular space] + Ubiquinone-8 [cytosol] | several | - | k141_43_112 or k141_48_70 | -
Cytochrome oxidase bd (ubiquinol-8: 2 protons) (periplasm) | 2 H+ [cytosol] + 0.5 O2 [cytosol] + Ubiquinol-8 [cytosol] → H2O [cytosol] + 2 H+ [periplasm] + Ubiquinone-8 [cytosol] | several | - | k141_43_112 or (k141_43_112 and k141_43_113) | -
Glycerol-3-phosphate dehydrogenase (ubiquinone-8) | Glycerol 3-phosphate + Ubiquinone-8 → Dihydroxyacetone phosphate + Ubiquinol-8 | cytosol | - | k141_69_75 | -
Hydrogenase (ubiquinone-8: 2 protons) (periplasm) | Hydrogen [cytosol] + 2 H+ [cytosol] + Ubiquinone-8 [cytosol] → 2 H+ [periplasm] + Ubiquinol-8 [cytosol] | several | - | k141_41_157 | -
L-Lactate dehydrogenase (ubiquinone) | L-Lactate + Ubiquinone-8 → Pyruvate + Ubiquinol-8 | cytosol | 1.1.2.3 | k141_29_5 and k141_29_6 | -
NADH dehydrogenase (ubiquinone-8 & 3 protons) (periplasm) | 4 H+ [cytosol] + NADH [cytosol] + Ubiquinone-8 [cytosol] → 3 H+ [periplasm] + NAD+ [cytosol] + Ubiquinol-8 [cytosol] | several | 1.6.5.3 | (k141_41_149 and k141_41_151 and k141_41_152 and k141_41_155 and k141_41_157 and k141_41_158) or (k141_41_151 and k141_41_152 and k141_41_153 and k141_41_155 and k141_41_156 and k141_41_157 and k141_41_158) or (k141_41_149 and k141_41_151 and k141_41_152 and k141_41_153 and k141_41_155 and k141_41_156 and k141_41_157 and k141_41_158) | -
NADH dehydrogenase (demethylmenaquinone-8 & 3 protons) (periplasm) | 2-Demethylmenaquinone 8 [cytosol] + 4 H+ [cytosol] + NADH [cytosol] → 2-Demethylmenaquinol 8 [cytosol] + 3 H+ [periplasm] + NAD+ [cytosol] | several | 1.6.5.3 | (k141_41_151 and k141_41_152 and k141_41_153 and k141_41_155 and k141_41_156 and k141_41_157 and k141_41_158) or (k141_41_149 and k141_41_151 and k141_41_152 and k141_41_153 and k141_41_155 and k141_41_156 and k141_41_157 and k141_41_158) | -
NADH dehydrogenase (ubiquinone-8 ) | H+ + NADH + Ubiquinone-8 → NAD+ + Ubiquinol-8 | cytosol | - | k141_41_149 or (k141_41_150 and k141_41_151 and k141_41_152 and k141_41_153 and k141_41_155 and k141_41_156 and k141_41_157) | -
NADH dehydrogenase (demethylmenaquinone-8 & 0 protons) | 2-Demethylmenaquinone 8 + H+ + NADH → 2-Demethylmenaquinol 8 + NAD+ | cytosol | - | (k141_41_151 and k141_41_155 and k141_41_156 and k141_41_157 and k141_41_158) or (k141_41_150 and k141_41_151 and k141_41_152 and k141_41_153 and k141_41_155 and k141_41_156 and k141_41_157) | -
NAD transhydrogenase | NAD+ + NADPH → NADH + NADP+ | cytosol | 1.6.1.1, 1.6.1.2, 1.6.1.3 | k141_53_229 | -
Quinol monooxygenase (Ubiquinol-8) | 2 O2 + Ubiquinol-8 → 2 H+ + 2 Superoxide anion + Ubiquinone-8 | cytosol | - | - | -
Succinate dehyrdogenase | FADH2 + Ubiquinone-8 → FAD + Ubiquinol-8 | cytosol | - | k141_48_155 | -
Succinate dehydrogenase (irreversible) | Ubiquinone-8 + Succinate → Fumarate + Ubiquinol-8 | cytosol | - | k141_41_239 or (k141_41_239 and k141_43_73) | -
NAD(P) transhydrogenase (periplasm) | 2 H+ [periplasm] + NADH [cytosol] + NADP+ [cytosol] → 2 H+ [cytosol] + NAD+ [cytosol] + NADPH [cytosol] | several | 1.6.1.1 | k141_53_229 | -
Thioredoxin reductase (NADPH) | H+ + NADPH + Oxidized thioredoxin → NADP+ + Reduced thioredoxin | cytosol | 1.6.4.5, 1.8.1.9 | k141_41_278 or k141_41_495 or k141_48_197 or k141_53_36 or (k141_41_278 and k141_53_36) | -
Cytochrome oxidase bd (menaquinol-8: 2 protons) (periplasm) | 2 H+ [cytosol] + Menaquinol 8 [cytosol] + 0.5 O2 [cytosol] → H2O [cytosol] + 2 H+ [periplasm] + Menaquinone 8 [cytosol] | several | - | (k141_43_112 and k141_43_113) or (k141_24_11 and k141_43_112 and k141_43_113) | -
Glycerol-3-phosphate dehydrogenase (menaquinone-8) | Glycerol 3-phosphate + Menaquinone 8 → Dihydroxyacetone phosphate + Menaquinol 8 | cytosol | - | k141_69_75 | -
Quinol monooxygenase (menaquinol 8) | Menaquinol 8 + 2 O2 → 2 H+ + Menaquinone 8 + 2 Superoxide anion | cytosol | - | - | -
L-Lactate dehydrogenase (menaquinone) | L-Lactate + Menaquinone 8 → Menaquinol 8 + Pyruvate | cytosol | 1.1.2.3 | k141_29_5 and k141_29_6 | -
NADH dehydrogenase (menaquinone-8 & 0 protons) | H+ + Menaquinone 8 + NADH → Menaquinol 8 + NAD+ | cytosol | - | (k141_41_151 and k141_41_155 and k141_41_156 and k141_41_157 and k141_41_158) or (k141_41_150 and k141_41_151 and k141_41_152 and k141_41_153 and k141_41_155 and k141_41_156 and k141_41_157) | -
NADH dehydrogenase (menaquinone-8 & 3 protons) (periplasm) | 4 H+ [cytosol] + Menaquinone 8 [cytosol] + NADH [cytosol] → 3 H+ [periplasm] + Menaquinol 8 [cytosol] + NAD+ [cytosol] | several | 1.6.5.3 | (k141_41_151 and k141_41_152 and k141_41_153 and k141_41_155 and k141_41_156 and k141_41_157 and k141_41_158) or (k141_41_149 and k141_41_151 and k141_41_152 and k141_41_153 and k141_41_155 and k141_41_156 and k141_41_157 and k141_41_158) | -
NADPH Quinone Reductase (Menaquinone-8) | H+ + Menaquinone 8 + NADPH → Menaquinol 8 + NADP+ | cytosol | - | k141_41_141 | -

Genes: k141_43_181, k141_43_112, k141_48_70, k141_43_113, k141_24_11, k141_69_75, k141_41_157, k141_29_5, k141_29_6, k141_41_151, k141_41_155, k141_41_156, k141_41_158, k141_41_150, k141_41_152, k141_41_153, k141_41_149, k141_41_141, k141_53_229, k141_48_155, k141_41_239, k141_43_73, k141_41_278, k141_41_495, k141_48_197, k141_53_36

Subsystem: Oxidative Phosphorylation